One subsystem of 725.21 (emmamglass/Bacterial_Pathogens_GENRE_Database), a genome-scale metabolic model of Haemophilus influenzae biotype aegyptius: 8 reactions and 12 genes.
The model file names no subsystems; reactions are grouped by the subsystem or pathway that their identifiers have in BiGG, VMH, KEGG or MetaCyc, so a group may be only a fragment of its pathway.
Gene identifiers with a prefix, such as hif:HIBPF_05780, appear to be sequence matches in KEGG and can belong to other species.

1. Glyoxalase Ii, EC 3.1.2.6
   (R)-S-Lactoylglutathione + H2O ⇌ GSH + H+ + D-Lactate  (cytosol)
   Genes: hif:HIBPF_05780 or hic:NTHIC486_01391 or msq:BKP64_05115

2. (R)-S-Lactoylglutathione methylglyoxal-lyase (isomerizing), EC 4.4.1.5
   (R)-S-Lactoylglutathione ⇌ GSH + 2-Oxopropanal  (cytosol)
   Genes: hin:HI0323

3. D-Lactate Dehydrogenase, EC 1.1.1.28
   D-Lactate + NAD ⇌ NADH + Pyruvate + H+  (cytosol)
   Genes: hif:HIBPF_05920 or hif:HIBPF_00830

4. NTP:pyruvate O2-phosphotransferase, EC 2.7.1.40
   NTP + Pyruvate ⇌ NDP + Phosphoenolpyruvate + H+  (cytosol)
   Genes: hih:NF38_07660

5. Phosphoenolpyruvate Carboxylase, EC 4.1.1.31
   H2O + CO2 + Phosphoenolpyruvate ⇌ Phosphate + Oxaloacetate + H+  (cytosol)
   Genes: hiz:R2866_1175

6. Malate Dehydrogenase (Oxaloacetate Decarboxylating) (Nadp+), EC 1.1.1.40
   NADP + L-Malate ⇌ NADPH + CO2 + Pyruvate  (cytosol)
   Genes: hif:HIBPF_06200

7. Pyruvate Formate Lyase, EC 2.3.1.54
   CoA + Pyruvate ⇌ Acetyl-CoA + Formate  (cytosol)
   Genes: bhud:A6A11_07110 or hif:HIBPF_20040

8. L-Lactate Dehydrogenase (Ferricytochrome), EC 1.1.2.3
   L-Lactate + 2 Cytochrome c3+ ⇌ Pyruvate + 2 H+ + 2 Cytochrome c2+  (cytosol)
   Genes: hip:CGSHiEE_03345

Subsystem: Pyruvate metabolism